A KEGG organism pathway
Organism: Burkholderia pseudomallei A79A (Prokaryotes > Bacteria > Betaproteobacteria > Burkholderia)
Derived from the reference map by orthology, which does not show that the pathway is active here.

Genes
- X996_5292: Ku protein [K10979]
- ligD (X996_5293): DNA ligase D [K01971; EC 6.5.1.1]

The pathway described above: Non-homologous end-joining - Burkholderia pseudomallei A79A
KEGG pathway bpso03450
Class: Genetic Information Processing > Replication and repair

Nonhomologous end joining (NHEJ) eliminates DNA double-strand breaks (DSBs) by direct ligation. NHEJ involves binding of the KU heterodimer to double-stranded DNA ends, recruitment of DNA-PKcs (MRX complex in yeast), processing of ends, and recruitment of the DNA ligase IV (LIG4)-XRCC4 complex, which brings about ligation. A recent study shows that bacteria accomplish NHEJ using just two proteins (Ku and DNA ligase), whereas eukaryotes require many factors. NHEJ repairs DSBs at all stages of the cell cycle, bringing about the ligation of two DNA DSBs without the need for sequence homology, and so is error-prone.
